Cardiolipin Biosynthesis CL(i-15:0/17:0/i-24:0/i-24:0) (SMP0317870)

Organism: Mus musculus
Category: Metabolite Pathway / Metabolic

Description
Cardiolipin (CL) is an important component of the inner mitochondrial membrane where it constitutes about 20% of the total lipid composition. It is essential for the optimal function of numerous enzymes that are involved in mitochondrial energy metabolism (Wikipedia). Cardiolipin biosynthesis occurs mainly in the mitochondria, but there also exists an alternative synthesis route for CDP-diacylglycerol that takes place in the endoplasmic reticulum. This second route may supplement this pathway. All membrane-localized enzymes are coloured dark green in the image. First, dihydroxyacetone phosphate (or glycerone phosphate) from glycolysis is used by the cytosolic enzyme glycerol-3-phosphate dehydrogenase [NAD(+)] to synthesize sn-glycerol 3-phosphate. Second, the mitochondrial outer membrane enzyme glycerol-3-phosphate acyltransferase esterifies an acyl-group to the sn-1 position of sn-glycerol 3-phosphate to form 1-acyl-sn-glycerol 3-phosphate (lysophosphatidic acid or LPA). Third, the enzyme 1-acyl-sn-glycerol-3-phosphate acyltransferase converts LPA into phosphatidic acid (PA or 1,2-diacyl-sn-glycerol 3-phosphate) by esterifying an acyl-group to the sn-2 position of the glycerol backbone. PA is then transferred to the inner mitochondrial membrane to continue cardiolipin synthesis. Fourth, magnesium-dependent phosphatidate cytidylyltransferase catalyzes the conversion of PA into CDP-diacylglycerol. Fifth, CDP-diacylglycerol--glycerol-3-phosphate 3-phosphatidyltransferase synthesizes phosphatidylglycerophosphate (PGP). Sixth, phosphatidylglycerophosphatase and protein-tyrosine phosphatase dephosphorylates PGP to form phosphatidylglycerol (PG). Last, cardiolipin synthase catalyzes the synthesis of cardiolipin by transferring a phosphatidyl group from a second CDP-diacylglycerol to PG. It requires a divalent metal cation cofactor.

Proteins
Glycerol-3-phosphate dehydrogenase [NAD(+)], cytoplasmic (Gpd1, P13707); Glycerol-3-phosphate dehydrogenase [NAD(+)], cytoplasmic (Gpd1, Q5DTS5); 1-Acyl-sn-glycerol-3-phosphate acyltransferase epsilon (Agpat5, Q9D1E8); 1-acyl-sn-glycerol-3-phosphate acyltransferase epsilon (Agpat5, Q8CGN6); Phosphatidate cytidylyltransferase 2 (Cds2, Q99L43); Phosphatidate cytidylyltransferase 2 (Cds2, Q6NSU1); CDP-diacylglycerol--glycerol-3-phosphate 3-phosphatidyltransferase, mitochondrial (Pgs1, Q8BHF7); CDP-diacylglycerol--glycerol-3-phosphate 3-phosphatidyltransferase, mitochondrial (Pgs1, Q8R4R7); Phosphatidylglycerophosphatase and protein-tyrosine phosphatase 1 (Ptpmt1, Q66GT5); Phosphatidylglycerophosphatase and protein-tyrosine phosphatase 1 (Ptpmt1, Q9D622); Glycerol-3-phosphate acyltransferase; Cardiolipin synthase

Genes in the diagram
Gpam, Crls1

Metabolites
CDP-DG(i-24:0/i-24:0); Coenzyme A; Cytidine monophosphate; Cytidine triphosphate; Dihydroxyacetone phosphate; Glycerol 3-phosphate; Heptadecanoyl-CoA; Hydrogen Ion; Isopentadecanoyl-CoA; LysoPA(i-15:0/0:0); NAD; NADH; PG(16:0/16:0); Phosphate; Pyrophosphate; Water

Reactions among these elements
1. Dihydroxyacetone phosphate + NADH => Glycerol 3-phosphate + NAD; enzyme: Glycerol-3-phosphate dehydrogenase [NAD(+)], cytoplasmic (Gpd1)
2. Isopentadecanoyl-CoA + Glycerol 3-phosphate => Coenzyme A + LysoPA(i-15:0/0:0); enzyme: Glycerol-3-phosphate acyltransferase

References
PMID 3027100, PMID 3755721, PMID 3015943, PMID 1721057, PMID 16682971, PMID 16141072